Pathway: Biosynthesis of secondary metabolites - Roseburia intestinalis XB6B4 (part 2 of 2)
KEGG pathway rix01110
Organism: Roseburia intestinalis XB6B4 (Prokaryotes > Bacteria > Clostridia > Roseburia)
Derived from the reference map by orthology, which does not show that the pathway is active here.

Further reactions
  trans,trans-Farnesyl diphosphate <=> di-trans,poly-cis-Undecaprenyl diphosphate. trans,trans-Farnesyl diphosphate + 8 Isopentenyl diphosphate <=> di-trans,poly-cis-Undecaprenyl diphosphate + 8 Diphosphate (R06447, EC 2.5.1.31). Catalysed by undecaprenyl diphosphate synthase: RO1_09820.
  Acyl-carrier protein + Malonyl-CoA <=> Malonyl-[acyl-carrier protein]. Malonyl-CoA + Acyl-carrier protein <=> CoA + Malonyl-[acyl-carrier protein] (R01626, EC 2.3.1.39). Catalysed by [acyl-carrier-protein] S-malonyltransferase: RO1_41800.
  cis-beta-D-Glucosyl-2-hydroxycinnamate <=> cis-2-Hydroxycinnamate. cis-beta-D-Glucosyl-2-hydroxycinnamate + H2O <=> cis-2-Hydroxycinnamate + D-Glucose (R04998, EC 3.2.1.21). Catalysed by beta-glucosidase: RO1_03390, RO1_03610, RO1_07030, RO1_07090, RO1_07100, RO1_10350, RO1_19090, RO1_24560, RO1_26300, RO1_35910, RO1_35980, RO1_36000, RO1_36010, RO1_41100, RO1_41110, RO1_41410; beta-glucosidase: RO1_18130.
  Malonyl-CoA <=> Dodecanoyl-[acyl-carrier protein]. Malonyl-CoA + Acetyl-CoA <=> Dodecanoyl-[acyl-carrier protein] (R11671). Catalysed by 3-oxoacyl-[acyl-carrier protein] reductase: RO1_02470, RO1_41810; [acyl-carrier-protein] S-malonyltransferase: RO1_41800.
  L-Aspartate <=> Oxaloacetate. L-Aspartate + 2-Oxoglutarate <=> Oxaloacetate + L-Glutamate (R00355, EC 2.6.1.1). Catalysed by aspartate aminotransferase: RO1_26550.
  Oxaloacetate <=> Phosphoenolpyruvate. ATP + Oxaloacetate <=> ADP + Phosphoenolpyruvate + CO2 (R00341, EC 4.1.1.49). Catalysed by phosphoenolpyruvate carboxykinase (ATP): RO1_15280.
  Glycerone phosphate <=> sn-Glycerol 1-phosphate. sn-Glycerol 1-phosphate + NAD+ <=> Glycerone phosphate + NADH + H+ (R05679, EC 1.1.1.261). Catalysed by glycerol-1-phosphate dehydrogenase [NAD(P)+]: RO1_26120.
  Glycerone phosphate <=> sn-Glycerol 1-phosphate. sn-Glycerol 1-phosphate + NADP+ <=> Glycerone phosphate + NADPH + H+ (R05680, EC 1.1.1.261). Catalysed by glycerol-1-phosphate dehydrogenase [NAD(P)+]: RO1_26120.
  Pyruvate <=> Phosphoenolpyruvate. ATP + Pyruvate <=> ADP + Phosphoenolpyruvate (R00200, EC 2.7.1.40). Catalysed by pyruvate kinase: RO1_02930.
  Pyruvate <=> Acetyl-CoA. 2 Reduced ferredoxin + Acetyl-CoA + CO2 + 2 H+ <=> 2 Oxidized ferredoxin + Pyruvate + CoA (R01196, EC 1.2.7.1). Catalysed by pyruvate ferredoxin oxidoreductase alpha subunit: RO1_00510; pyruvate ferredoxin oxidoreductase gamma subunit: RO1_00520; pyruvate-ferredoxin/flavodoxin oxidoreductase: RO1_07500.
  4-Coumarate <=> 4-Hydroxystyrene. 4-Coumarate <=> 4-Hydroxystyrene + CO2 (R02952, EC 4.1.1.102). Catalysed by flavin prenyltransferase: RO1_26810.
  L-Tyrosine <=> 3-(4-Hydroxyphenyl)pyruvate. L-Tyrosine + 2-Oxoglutarate <=> 3-(4-Hydroxyphenyl)pyruvate + L-Glutamate (R00734, EC 2.6.1.1, 2.6.1.9). Catalysed by histidinol-phosphate aminotransferase: RO1_26560; aspartate aminotransferase: RO1_26550.
  Dimethylallyl diphosphate <=> tRNA containing 6-isopentenyladenosine. Dimethylallyl diphosphate + tRNA adenine <=> Diphosphate + tRNA containing 6-isopentenyladenosine (R01122, EC 2.5.1.75). Catalysed by tRNA dimethylallyltransferase: RO1_14630.
  Dimethylallyl diphosphate <=> 1-Hydroxy-2-methyl-2-butenyl 4-diphosphate. Dimethylallyl diphosphate + 2 Oxidized ferredoxin + H2O <=> 1-Hydroxy-2-methyl-2-butenyl 4-diphosphate + 2 Reduced ferredoxin + 2 H+ (R08210, EC 1.17.7.4). Catalysed by 4-hydroxy-3-methylbut-2-en-1-yl diphosphate reductase: RO1_15560.
  L-Glutamate <=> 2-Oxoglutarate. 2 L-Glutamate + NADP+ <=> L-Glutamine + 2-Oxoglutarate + NADPH + H+ (R00114, EC 1.4.1.13). Catalysed by glutamate synthase (NADPH) large chain: RO1_23620; glutamate synthase (NADPH) small chain: RO1_11110, RO1_23630.
  L-Glutamate <=> L-Glutamyl 5-phosphate. ATP + L-Glutamate <=> ADP + L-Glutamyl 5-phosphate (R00239, EC 2.7.2.11). Catalysed by glutamate 5-kinase: RO1_13290.
  L-Glutamate <=> N-Acetyl-L-glutamate. Acetyl-CoA + L-Glutamate <=> CoA + N-Acetyl-L-glutamate (R00259, EC 2.3.1.1). Catalysed by glutamate N-acetyltransferase / amino-acid N-acetyltransferase: RO1_06340; N-acetylglutamate synthase: RO1_06330.
  N-Acetyl-L-glutamate <=> N-Acetyl-L-glutamate 5-phosphate. ATP + N-Acetyl-L-glutamate <=> ADP + N-Acetyl-L-glutamate 5-phosphate (R02649, EC 2.7.2.8). Catalysed by acetylglutamate kinase: RO1_06350.
  3-Phospho-D-glycerate <=> 3-Phospho-D-glyceroyl phosphate. ATP + 3-Phospho-D-glycerate <=> ADP + 3-Phospho-D-glyceroyl phosphate (R01512, EC 2.7.2.3). Catalysed by phosphoglycerate kinase: RO1_27440.
  3-Phospho-D-glycerate <=> 3-Phosphonooxypyruvate. 3-Phospho-D-glycerate + NAD+ <=> 3-Phosphonooxypyruvate + NADH + H+ (R01513, EC 1.1.1.95). Catalysed by D-3-phosphoglycerate dehydrogenase / 2-oxoglutarate reductase: RO1_05310.
  L-Serine <=> Pyruvate. L-Serine <=> Pyruvate + Ammonia (R00220, EC 4.3.1.17, 4.3.1.19). Catalysed by L-serine dehydratase: RO1_42650, RO1_42660; threonine dehydratase: RO1_22790.
  L-Serine <=> O-Phospho-L-serine. O-Phospho-L-serine + H2O <=> L-Serine + Orthophosphate (R00582, EC 3.1.3.3). Catalysed by phosphoserine / homoserine phosphotransferase: RO1_22950.
  O-Phospho-L-serine <=> 3-Phosphonooxypyruvate. O-Phospho-L-serine + 2-Oxoglutarate <=> 3-Phosphonooxypyruvate + L-Glutamate (R04173, EC 2.6.1.52). Catalysed by phosphoserine aminotransferase: RO1_05300.
  L-Cystathionine <=> L-Homocysteine. L-Cystathionine + H2O <=> L-Homocysteine + Ammonia + Pyruvate (R01286, EC 4.4.1.13). Catalysed by cysteine-S-conjugate beta-lyase: RO1_12720, RO1_40000.
  L-Homocysteine <=> L-Methionine. 5-Methyltetrahydrofolate + L-Homocysteine <=> Tetrahydrofolate + L-Methionine (R00946, EC 2.1.1.13). Catalysed by 5-methyltetrahydrofolate--homocysteine methyltransferase: RO1_22390.
  2-(2'-Methylthio)ethylmalic acid <=> 3-(2'-Methylthio)ethylmalic acid (R08620, EC 4.2.1.170). Catalysed by 3-isopropylmalate/(R)-2-methylmalate dehydratase large subunit: RO1_13190.
  2-Oxo-5-methylthiopentanoic acid <=> Homomethionine. 2-Oxo-5-methylthiopentanoic acid + L-Amino acid <=> Homomethionine + 2-Oxo acid (R08622, EC 2.6.1.-). Catalysed by branched-chain amino acid aminotransferase: RO1_03740.
  D-Glycerate <=> 2-Phospho-D-glycerate. D-Glycerate + ATP <=> 2-Phospho-D-glycerate + ADP (R08572, EC 2.7.1.165). Catalysed by glycerate 2-kinase: RO1_05860.
  2-Phospho-D-glycerate <=> Phosphoenolpyruvate. 2-Phospho-D-glycerate <=> Phosphoenolpyruvate + H2O (R00658, EC 4.2.1.11). Catalysed by enolase 1/2/3: RO1_27160, RO1_36490.
  2-Phospho-D-glycerate <=> 3-Phospho-D-glycerate (R01518, EC 5.4.2.11, 5.4.2.12). Catalysed by 2,3-bisphosphoglycerate-dependent phosphoglycerate mutase: RO1_16940; 2,3-bisphosphoglycerate-independent phosphoglycerate mutase: RO1_27480.
  Ammonia <=> Carbamoyl phosphate. ATP + Ammonia + HCO3- <=> ADP + Carbamoyl phosphate + H2O (R00150, EC 2.7.2.2). Catalysed by carbamate kinase: RO1_02920.
  Ammonia <=> L-Glutamine. L-Glutamine + H2O <=> L-Glutamate + Ammonia (R00256, EC 6.3.5.5). Catalysed by carbamoyl-phosphate synthase large subunit: RO1_16520; carbamoyl-phosphate synthase small subunit: RO1_16510.
  L-Proline <=> (S)-1-Pyrroline-5-carboxylate. L-Proline + NAD+ <=> (S)-1-Pyrroline-5-carboxylate + NADH + H+ (R01248, EC 1.5.1.2). Catalysed by pyrroline-5-carboxylate reductase: RO1_21240.
  L-Proline <=> (S)-1-Pyrroline-5-carboxylate. L-Proline + NADP+ <=> (S)-1-Pyrroline-5-carboxylate + NADPH + H+ (R01251, EC 1.5.1.2). Catalysed by pyrroline-5-carboxylate reductase: RO1_21240.
  ATP + Glycerol <=> ADP + sn-Glycerol 3-phosphate (R00847, EC 2.7.1.30). Catalysed by glycerol kinase: RO1_00770.
  Phosphatidate <=> CDP-diacylglycerol. CTP + Phosphatidate <=> Diphosphate + CDP-diacylglycerol (R01799, EC 2.7.7.41). Catalysed by phosphatidate cytidylyltransferase: RO1_09830.
  Phosphatidate <=> 1-Acyl-sn-glycerol 3-phosphate. Phosphatidate + CoA <=> 1-Acyl-sn-glycerol 3-phosphate + Acyl-CoA (R02241, EC 2.3.1.51). Catalysed by 1-acyl-sn-glycerol-3-phosphate acyltransferase: RO1_14330, RO1_38180.
  L-Glutamate 5-semialdehyde <=> L-Glutamyl 5-phosphate. L-Glutamate 5-semialdehyde + Orthophosphate + NADP+ <=> L-Glutamyl 5-phosphate + NADPH + H+ (R03313, EC 1.2.1.41). Catalysed by glutamate-5-semialdehyde dehydrogenase: RO1_13320.
  N-Acetyl-L-glutamate 5-semialdehyde <=> N-Acetyl-L-glutamate 5-phosphate. N-Acetyl-L-glutamate 5-semialdehyde + Orthophosphate + NADP+ <=> N-Acetyl-L-glutamate 5-phosphate + NADPH + H+ (R03443, EC 1.2.1.38). Catalysed by N-acetyl-gamma-glutamyl-phosphate reductase: RO1_06320.
  S-Adenosylmethioninamine + Putrescine <=> Spermidine. S-Adenosylmethioninamine + Putrescine <=> 5'-Methylthioadenosine + Spermidine (R01920, EC 2.5.1.16). Catalysed by spermidine synthase: RO1_05610.
  sn-Glycerol 3-phosphate <=> Glycerone phosphate. sn-Glycerol 3-phosphate + NAD+ <=> Glycerone phosphate + NADH + H+ (R00842, EC 1.1.1.94). Catalysed by glycerol-3-phosphate dehydrogenase (NAD(P)+): RO1_23460.
  sn-Glycerol 3-phosphate <=> Glycerone phosphate. sn-Glycerol 3-phosphate + NADP+ <=> Glycerone phosphate + NADPH + H+ (R00844, EC 1.1.1.94). Catalysed by glycerol-3-phosphate dehydrogenase (NAD(P)+): RO1_23460.
  sn-Glycerol 3-phosphate <=> Glycerone phosphate. sn-Glycerol 3-phosphate + FAD <=> Glycerone phosphate + FADH2 (R00848, EC 1.1.5.3). Catalysed by glycerol-3-phosphate dehydrogenase: RO1_00790.
  sn-Glycerol 3-phosphate <=> 1-Acyl-sn-glycerol 3-phosphate. Acyl phosphate + sn-Glycerol 3-phosphate <=> 1-Acyl-sn-glycerol 3-phosphate + Orthophosphate (R12241, EC 2.3.1.275). Catalysed by acyl phosphate:glycerol-3-phosphate acyltransferase: RO1_23450, RO1_38250.
  D-Ribulose 5-phosphate <=> D-Xylulose 5-phosphate (R01529, EC 5.1.3.1). Catalysed by ribulose-phosphate 3-epimerase: RO1_39460.
  D-Fructose 6-phosphate <=> D-Fructose 1,6-bisphosphate. ATP + D-Fructose 6-phosphate <=> ADP + D-Fructose 1,6-bisphosphate (R00756, EC 2.7.1.11). Catalysed by 6-phosphofructokinase 1: RO1_25700; ATP-dependent phosphofructokinase / diphosphate-dependent phosphofructokinase: RO1_01220, RO1_04120.
  D-Fructose 1,6-bisphosphate <=> Glycerone phosphate + D-Glyceraldehyde 3-phosphate (R01068, EC 4.1.2.13). Catalysed by fructose-bisphosphate aldolase, class II: RO1_24870.
  D-Glyceraldehyde 3-phosphate <=> 3-Phospho-D-glyceroyl phosphate. D-Glyceraldehyde 3-phosphate + Orthophosphate + NAD+ <=> 3-Phospho-D-glyceroyl phosphate + NADH + H+ (R01061, EC 1.2.1.12). Catalysed by glyceraldehyde 3-phosphate dehydrogenase (phosphorylating): RO1_27430.
  D-Glyceraldehyde 3-phosphate + D-Fructose 6-phosphate <=> D-Erythrose 4-phosphate + D-Xylulose 5-phosphate. D-Fructose 6-phosphate + D-Glyceraldehyde 3-phosphate <=> D-Erythrose 4-phosphate + D-Xylulose 5-phosphate (R01067, EC 2.2.1.1). Catalysed by transketolase: RO1_01550, RO1_01560, RO1_27580, RO1_27590.
  D-Glyceraldehyde 3-phosphate + Sedoheptulose 7-phosphate <=> D-Xylulose 5-phosphate + D-Ribose 5-phosphate. Sedoheptulose 7-phosphate + D-Glyceraldehyde 3-phosphate <=> D-Ribose 5-phosphate + D-Xylulose 5-phosphate (R01641, EC 2.2.1.1). Catalysed by transketolase: RO1_01550, RO1_01560, RO1_27580, RO1_27590.
  D-Ribose 5-phosphate <=> 5-Phospho-alpha-D-ribose 1-diphosphate. ATP + D-Ribose 5-phosphate <=> AMP + 5-Phospho-alpha-D-ribose 1-diphosphate (R01049, EC 2.7.6.1). Catalysed by ribose-phosphate pyrophosphokinase: RO1_36680.
  D-Ribose 5-phosphate <=> D-Ribulose 5-phosphate (R01056, EC 5.3.1.6). Catalysed by ribose 5-phosphate isomerase B: RO1_39560.
  D-Glyceraldehyde 3-phosphate + Sedoheptulose 7-phosphate <=> D-Erythrose 4-phosphate + D-Fructose 6-phosphate. Sedoheptulose 7-phosphate + D-Glyceraldehyde 3-phosphate <=> D-Erythrose 4-phosphate + D-Fructose 6-phosphate (R08575, EC 2.2.1.2). Catalysed by transaldolase: RO1_27570.
  D-Fructose 6-phosphate <=> D-Fructose 1,6-bisphosphate. D-Fructose 1,6-bisphosphate + H2O <=> D-Fructose 6-phosphate + Orthophosphate (R00762, EC 3.1.3.11). Catalysed by fructose-1,6-bisphosphatase III: RO1_05570.
  D-Fructose 6-phosphate <=> D-Fructose 1,6-bisphosphate. Diphosphate + D-Fructose 6-phosphate <=> Orthophosphate + D-Fructose 1,6-bisphosphate (R00764, EC 2.7.1.90). Catalysed by ATP-dependent phosphofructokinase / diphosphate-dependent phosphofructokinase: RO1_01220, RO1_04120.
  Indole <=> L-Tryptophan. L-Serine + Indole <=> L-Tryptophan + H2O (R00674, EC 4.2.1.20). Catalysed by tryptophan synthase alpha chain: RO1_10740; tryptophan synthase beta chain: RO1_10730; tryptophan synthase beta chain: RO1_08030.
  Urea <=> Urea-1-carboxylate. ATP + Urea + HCO3- <=> ADP + Orthophosphate + Urea-1-carboxylate (R00774, EC 6.3.4.6). Catalysed by urea/guanidine carboxylase: RO1_30980.
  Urea-1-carboxylate <=> CO2. Urea-1-carboxylate + H2O <=> 2 CO2 + 2 Ammonia (R00005, EC 3.5.1.54). Catalysed by allophanate hydrolase: RO1_30990.
  L-Arginine <=> Agmatine. L-Arginine <=> Agmatine + CO2 (R00566, EC 4.1.1.19). Catalysed by arginine decarboxylase: RO1_05600, RO1_30780.
  Agmatine <=> N-Carbamoylputrescine. Agmatine + H2O <=> N-Carbamoylputrescine + Ammonia (R01416, EC 3.5.3.12). Catalysed by agmatine deiminase: RO1_05640.
  Agmatine <=> N1-[(S)-3-amino-3-carboxypropyl]agmatine. N1-[(S)-3-amino-3-carboxypropyl]agmatine + NADP+ + H2O <=> Agmatine + L-Aspartate 4-semialdehyde + NADPH + H+ (R13291, EC 1.5.1.55). Catalysed by carboxyaminopropylagmatine dehydrogenase: RO1_05620.
  Prephenate <=> 3-(4-Hydroxyphenyl)pyruvate. Prephenate + NAD+ <=> 3-(4-Hydroxyphenyl)pyruvate + CO2 + NADH + H+ (R01728, EC 1.3.1.12). Catalysed by prephenate dehydrogenase: RO1_15120.
  Isocitrate <=> Oxalosuccinate. Isocitrate + NADP+ <=> Oxalosuccinate + NADPH + H+ (R01899, EC 1.1.1.42). Catalysed by isocitrate dehydrogenase: RO1_15030.
  Oxalosuccinate <=> 2-Oxoglutarate. Oxalosuccinate <=> 2-Oxoglutarate + CO2 (R00268, EC 1.1.1.42). Catalysed by isocitrate dehydrogenase: RO1_15030.
  (S)-Malate <=> Fumarate. (S)-Malate <=> Fumarate + H2O (R01082, EC 4.2.1.2). Catalysed by fumarate hydratase subunit alpha: RO1_24620; fumarate hydratase subunit beta: RO1_24630.
  D-Glucose 1-phosphate <=> alpha-D-Glucose 6-phosphate (R00959, EC 5.4.2.2). Catalysed by phosphoglucomutase: RO1_18010, RO1_37000.
  alpha-D-Glucose 6-phosphate <=> beta-D-Glucose 6-phosphate (R02739, EC 5.3.1.9). Catalysed by glucose-6-phosphate isomerase: RO1_19460.
  D-Glucono-1,5-lactone 6-phosphate <=> 6-Phospho-D-gluconate. D-Glucono-1,5-lactone 6-phosphate + H2O <=> 6-Phospho-D-gluconate (R02035, EC 3.1.1.31). Catalysed by 6-phosphogluconolactonase: RO1_23160.
  alpha-D-Glucose 6-phosphate <=> beta-D-Fructose 6-phosphate (R02740, EC 5.3.1.9). Catalysed by glucose-6-phosphate isomerase: RO1_19460.
  alpha-D-Glucose 6-phosphate <=> D-Fructose 6-phosphate (R13199, EC 5.3.1.9). Catalysed by glucose-6-phosphate isomerase: RO1_19460.
  D-Glucose 1-phosphate <=> D-Glucose 6-phosphate (R08639, EC 5.4.2.2). Catalysed by phosphoglucomutase: RO1_18010, RO1_37000.
  D-Glucose 6-phosphate <=> D-Glucose. ATP + D-Glucose <=> ADP + D-Glucose 6-phosphate (R00299, EC 2.7.1.2). Catalysed by glucokinase: RO1_41270, RO1_41480.
  D-Glucose 6-phosphate <=> D-Fructose 6-phosphate (R00771, EC 5.3.1.9). Catalysed by glucose-6-phosphate isomerase: RO1_19460.
  1D-myo-Inositol 3-phosphate <=> myo-Inositol. 1D-myo-Inositol 3-phosphate + H2O <=> myo-Inositol + Orthophosphate (R01187, EC 3.1.3.25). Catalysed by myo-inositol-1(or 4)-monophosphatase: RO1_26250.
  Starch <=> D-Glucose 1-phosphate. Starch + Orthophosphate <=> Amylose + D-Glucose 1-phosphate (R02111, EC 2.4.1.1). Catalysed by glycogen phosphorylase: RO1_03820, RO1_21540; 4-alpha-glucanotransferase: RO1_10860, RO1_25150; pullulanase: RO1_25680.
  Starch <=> Maltose + Dextrin. Starch <=> Dextrin + Maltose (R02112, EC 3.2.1.1, 3.2.1.133). Catalysed by alpha-amylase: RO1_25110; cyclomaltodextrinase / maltogenic alpha-amylase / neopullulanase: RO1_21230, RO1_30550.
  Maltodextrin <=> Maltose. Maltodextrin + H2O <=> Maltose (R11262, EC 3.2.1.1, 3.2.1.133). Catalysed by alpha-amylase: RO1_25110; cyclomaltodextrinase / maltogenic alpha-amylase / neopullulanase: RO1_21230, RO1_30550.
  O-Succinyl-L-homoserine <=> Succinate + L-Cystathionine. O-Succinyl-L-homoserine + L-Cysteine <=> L-Cystathionine + Succinate (R03260, EC 2.5.1.48). Catalysed by cystathionine gamma-synthase: RO1_07660.
  L-Threonine <=> Glycine. L-Threonine <=> Glycine + Acetaldehyde (R00751, EC 4.1.2.48). Catalysed by threonine aldolase: RO1_10760.
  L-Threonine <=> 2-Oxobutanoate. L-Threonine <=> 2-Oxobutanoate + Ammonia (R00996, EC 4.3.1.19). Catalysed by threonine dehydratase: RO1_22790.
  Penicillin <=> 6-Aminopenicillanate. Penicillin + H2O <=> Carboxylate + 6-Aminopenicillanate (R02170, EC 3.5.1.11). Catalysed by penicillin V amidase: RO1_19550, RO1_33910.
  Aminofructose 6-phosphate <=> Iminoerythrose 4-phosphate. Aminofructose 6-phosphate + D-Ribose 5-phosphate <=> Iminoerythrose 4-phosphate + Sedoheptulose 7-phosphate (R06590, EC 2.2.1.1). Catalysed by transketolase: RO1_01550, RO1_01560, RO1_27580, RO1_27590.
  AMP <=> ADP. ATP + AMP <=> 2 ADP (R00127, EC 2.7.4.3). Catalysed by adenylate kinase: RO1_02100.
  IMP <=> 1-(5'-Phosphoribosyl)-5-formamido-4-imidazolecarboxamide. IMP + H2O <=> 1-(5'-Phosphoribosyl)-5-formamido-4-imidazolecarboxamide (R01127, EC 3.5.4.10). Catalysed by phosphoribosylaminoimidazolecarboxamide formyltransferase / IMP cyclohydrolase: RO1_22650; IMP cyclohydrolase: RO1_22640.
  Xanthosine 5'-phosphate <=> Xanthosine. Xanthosine 5'-phosphate + H2O <=> Xanthosine + Orthophosphate (R02719, EC 3.1.3.5). Catalysed by 5'/3'-nucleotidase: RO1_31700; 5'-nucleotidase / UDP-sugar diphosphatase: RO1_31790.
  Xanthosine <=> Xanthine. Xanthosine + Orthophosphate <=> Xanthine + alpha-D-Ribose 1-phosphate (R02297, EC 2.4.2.1). Catalysed by purine-nucleoside phosphorylase: RO1_10910.
  L-Asparagine <=> L-Aspartate. ATP + L-Aspartate + Ammonia <=> AMP + Diphosphate + L-Asparagine (R00483, EC 6.3.1.1). Catalysed by aspartate--ammonia ligase: RO1_05670.
  L-Asparagine <=> L-Aspartate. L-Asparagine + H2O <=> L-Aspartate + Ammonia (R00485, EC 3.5.1.1). Catalysed by L-asparaginase: RO1_10770.
  Sulfate <=> Adenylyl sulfate. ATP + Sulfate <=> Diphosphate + Adenylyl sulfate (R00529, EC 2.7.7.4). Catalysed by sulfate adenylyltransferase subunit 1: RO1_37210; sulfate adenylyltransferase subunit 2: RO1_37200.
  L-Asparagine <=> L-Aspartate. ATP + L-Aspartate + L-Glutamine + H2O <=> AMP + Diphosphate + L-Asparagine + L-Glutamate (R00578, EC 6.3.5.4). Catalysed by asparagine synthase (glutamine-hydrolysing): RO1_06480, RO1_20900.
  (S)-Lactate <=> Pyruvate. (S)-Lactate + NAD+ <=> Pyruvate + NADH + H+ (R00703, EC 1.1.1.27). Catalysed by L-lactate dehydrogenase: RO1_12300, RO1_41870.
  5-Phosphoribosylamine <=> 5-Phospho-alpha-D-ribose 1-diphosphate. 5-Phosphoribosylamine + Diphosphate + L-Glutamate <=> L-Glutamine + 5-Phospho-alpha-D-ribose 1-diphosphate + H2O (R01072, EC 2.4.2.14). Catalysed by amidophosphoribosyltransferase: RO1_27510.
  L-Leucine <=> 4-Methyl-2-oxopentanoate. L-Leucine + 2-Oxoglutarate <=> 4-Methyl-2-oxopentanoate + L-Glutamate (R01090, EC 2.6.1.42). Catalysed by branched-chain amino acid aminotransferase: RO1_03740.
  Butanoyl-CoA <=> Crotonoyl-CoA. Butanoyl-CoA + FAD <=> FADH2 + Crotonoyl-CoA (R01175, EC 1.3.8.1). Catalysed by butyryl-CoA dehydrogenase: RO1_16590.
  alpha-D-Glucose <=> beta-D-Glucose (R01602, EC 5.1.3.3). Catalysed by aldose 1-epimerase: RO1_27610, RO1_31390.
  beta-D-Glucose <=> beta-D-Glucose 6-phosphate. ATP + beta-D-Glucose <=> ADP + beta-D-Glucose 6-phosphate (R01600, EC 2.7.1.2). Catalysed by glucokinase: RO1_41270, RO1_41480.
  alpha-D-Glucose <=> alpha-D-Glucose 6-phosphate. ATP + alpha-D-Glucose <=> ADP + alpha-D-Glucose 6-phosphate (R01786, EC 2.7.1.2). Catalysed by glucokinase: RO1_41270, RO1_41480.
  N-Acetylornithine <=> N-Acetyl-L-glutamate 5-semialdehyde. N-Acetylornithine + 2-Oxoglutarate <=> N-Acetyl-L-glutamate 5-semialdehyde + L-Glutamate (R02283, EC 2.6.1.11). Catalysed by acetylornithine/N-succinyldiaminopimelate aminotransferase: RO1_06360.
  Bilirubin beta-diglucuronide <=> D-Urobilinogen. Bilirubin beta-diglucuronide + 2 H2O + 3 Reduced acceptor <=> D-Urobilinogen + 2 D-Glucuronate + 3 Acceptor (R04979, EC 3.2.1.31). Catalysed by beta-glucuronidase: RO1_22110.
  Prunasin <=> Mandelonitrile. Prunasin + H2O <=> Mandelonitrile + D-Glucose (R02558, EC 3.2.1.21). Catalysed by beta-glucosidase: RO1_03390, RO1_03610, RO1_07030, RO1_07090, RO1_07100, RO1_10350, RO1_19090, RO1_24560, RO1_26300, RO1_35910, RO1_35980, RO1_36000, RO1_36010, RO1_41100, RO1_41110, RO1_41410; beta-glucosidase: RO1_18130.
  Prunasin <=> Amygdalin. Prunasin + D-Glucose <=> Amygdalin + H2O (R02985, EC 3.2.1.21). Catalysed by beta-glucosidase: RO1_03390, RO1_03610, RO1_07030, RO1_07090, RO1_07100, RO1_10350, RO1_19090, RO1_24560, RO1_26300, RO1_35910, RO1_35980, RO1_36000, RO1_36010, RO1_41100, RO1_41110, RO1_41410; beta-glucosidase: RO1_18130.
  (S)-3-Hydroxybutanoyl-CoA <=> Crotonoyl-CoA. (S)-3-Hydroxybutanoyl-CoA <=> Crotonoyl-CoA + H2O (R03026, EC 4.2.1.150). Catalysed by short-chain-enoyl-CoA hydratase: RO1_21290.
  (S)-2-Methylbutanoyl-CoA <=> 2-Methylbut-2-enoyl-CoA. (S)-2-Methylbutanoyl-CoA + Acceptor <=> 2-Methylbut-2-enoyl-CoA + Reduced acceptor (R03172, EC 1.3.8.1). Catalysed by butyryl-CoA dehydrogenase: RO1_16590.
  5-Phosphoribosylamine <=> 5'-Phosphoribosylglycinamide. ATP + 5-Phosphoribosylamine + Glycine <=> ADP + Orthophosphate + 5'-Phosphoribosylglycinamide (R04144, EC 6.3.4.13). Catalysed by phosphoribosylamine---glycine ligase: RO1_17720.
  5'-Phosphoribosylglycinamide <=> 5'-Phosphoribosyl-N-formylglycinamide. 10-Formyltetrahydrofolate + 5'-Phosphoribosylglycinamide <=> Tetrahydrofolate + 5'-Phosphoribosyl-N-formylglycinamide (R04325, EC 2.1.2.2). Catalysed by phosphoribosylglycinamide formyltransferase 1: RO1_17710.
  5'-Phosphoribosyl-N-formylglycinamide <=> 2-(Formamido)-N1-(5'-phosphoribosyl)acetamidine. ATP + 5'-Phosphoribosyl-N-formylglycinamide + L-Glutamine + H2O <=> ADP + Orthophosphate + 2-(Formamido)-N1-(5'-phosphoribosyl)acetamidine + L-Glutamate (R04463, EC 6.3.5.3). Catalysed by phosphoribosylformylglycinamidine synthase: RO1_27340.
  5-Carboxyamino-1-(5-phospho-D-ribosyl)imidazole <=> 1-(5-Phospho-D-ribosyl)-5-amino-4-imidazolecarboxylate (R07405, EC 5.4.99.18). Catalysed by 5-(carboxyamino)imidazole ribonucleotide mutase: RO1_17690.
  1-(5-Phospho-D-ribosyl)-5-amino-4-imidazolecarboxylate <=> 1-(5'-Phosphoribosyl)-5-amino-4-(N-succinocarboxamide)-imidazole. ATP + 1-(5-Phospho-D-ribosyl)-5-amino-4-imidazolecarboxylate + L-Aspartate <=> ADP + Orthophosphate + 1-(5'-Phosphoribosyl)-5-amino-4-(N-succinocarboxamide)-imidazole (R04591, EC 6.3.2.6). Catalysed by phosphoribosylaminoimidazole-succinocarboxamide synthase: RO1_27500.
  1-(5'-Phosphoribosyl)-5-amino-4-(N-succinocarboxamide)-imidazole <=> 1-(5'-Phosphoribosyl)-5-amino-4-imidazolecarboxamide. 1-(5'-Phosphoribosyl)-5-amino-4-(N-succinocarboxamide)-imidazole <=> Fumarate + 1-(5'-Phosphoribosyl)-5-amino-4-imidazolecarboxamide (R04559, EC 4.3.2.2). Catalysed by adenylosuccinate lyase: RO1_27520.
  1-(5'-Phosphoribosyl)-5-amino-4-imidazolecarboxamide <=> 1-(5'-Phosphoribosyl)-5-formamido-4-imidazolecarboxamide. 10-Formyltetrahydrofolate + 1-(5'-Phosphoribosyl)-5-amino-4-imidazolecarboxamide <=> Tetrahydrofolate + 1-(5'-Phosphoribosyl)-5-formamido-4-imidazolecarboxamide (R04560, EC 2.1.2.3). Catalysed by phosphoribosylaminoimidazolecarboxamide formyltransferase / IMP cyclohydrolase: RO1_22650.
  D-Fructose <=> D-Fructose 6-phosphate. ATP + D-Fructose <=> ADP + D-Fructose 6-phosphate (R00760, EC 2.7.1.4). Catalysed by fructokinase: RO1_31290.
  Sucrose <=> D-Fructose. Sucrose + H2O <=> D-Fructose + D-Glucose (R00801, EC 3.2.1.20). Catalysed by alpha-glucosidase: RO1_36620.

Other genes on the map
  RO1_07940: pyruvate, phosphate dikinase [K01006; EC 2.7.9.1]
  RO1_20280: Rhodanese-related sulfurtransferase [K02439; EC 2.8.1.1]
  RO1_22730: phosphate:acyl-[acyl carrier protein] acyltransferase [K03621; EC 2.3.1.274]
  RO1_05650: N-carbamoylputrescine amidase [K12251; EC 3.5.1.53]

Modules complete in this genome
  Valine/isoleucine biosynthesis, pyruvate => valine / 2-oxobutanoate => isoleucine (M00019)
  Cysteine biosynthesis, serine => cysteine (M00021)
  Histidine biosynthesis, PRPP => histidine (M00026)
  Leucine biosynthesis, 2-oxoisovalerate => 2-oxoisocaproate (M00432)
  dTDP-L-Rha biosynthesis, Glc-1P => dTDP-L-Rha (M00793)
